Galactose metabolism in Sulfurihydrogenibium azorense Az-Fu1
Subsystem of KBase model GCF_000021545.1, a genome-scale metabolic model of Sulfurihydrogenibium azorense Az-Fu1. It holds 3 reactions and 4 genes.
The model file names no subsystems; reactions are grouped by the subsystem or pathway that their identifiers have in BiGG, VMH, KEGG or MetaCyc, so a group may be only a fragment of its pathway.

1. ATP:D-tagatose-6-phosphate 1-phosphotransferase, EC 2.7.1.11, 2.7.1.144, 2.7.1.56
   ATP + D-Tagatose 6-phosphate <-> ADP + H+ + D-Tagatose 1,6-biphosphate  (cytosol)
   Genes: SULAZ_RS04340
   KEGG R03236

2. UDPglucose 4-epimerase, EC 5.1.3.2
   UDP-glucose <-> UDP-galactose  (cytosol)
   Genes: SULAZ_RS04435 and SULAZ_RS05900
   KEGG R00291

3. UTP:alpha-D-galactose-1-phosphate uridylyltransferase, EC 2.7.7.10
   UTP + D-Galactose 1-phosphate <-> PPi + UDP-galactose  (cytosol)
   Genes: SULAZ_RS07810
   KEGG R00502